A KEGG organism pathway
Organism: Brucella suis 1330 (Prokaryotes > Bacteria > Alphaproteobacteria > Brucella) (part 3 of 7)
The steps and any description are KEGG's general ones. This genome's genes are matched to them by orthology.

Reaction sequence 39:
2. Phosphatidyl-N-methylethanolamine <=> Phosphatidyl-N-dimethylethanolamine. S-Adenosyl-L-methionine + Phosphatidyl-N-methylethanolamine <=> S-Adenosyl-L-homocysteine + Phosphatidyl-N-dimethylethanolamine (R03424, EC 2.1.1.71). Catalysed by phosphatidylethanolamine/phosphatidyl-N-methylethanolamine N-methyltransferase: pmtA.
3. Phosphatidyl-N-dimethylethanolamine <=> Phosphatidylcholine. S-Adenosyl-L-methionine + Phosphatidyl-N-dimethylethanolamine <=> S-Adenosyl-L-homocysteine + Phosphatidylcholine (R01320, EC 2.1.1.71). Catalysed by phosphatidylethanolamine/phosphatidyl-N-methylethanolamine N-methyltransferase: pmtA.

Reaction sequence 40:
1. Phosphatidate <=> CDP-diacylglycerol. CTP + Phosphatidate <=> Diphosphate + CDP-diacylglycerol (R01799, EC 2.7.7.41). Catalysed by phosphatidate cytidylyltransferase: cdsA (BR1157).
2. CDP-diacylglycerol <=> Phosphatidylserine. CDP-diacylglycerol + L-Serine <=> CMP + Phosphatidylserine (R01800, EC 2.7.8.8). Catalysed by CDP-diacylglycerol---serine O-phosphatidyltransferase: pssA (BR0444).
3. Phosphatidylserine <=> Phosphatidylethanolamine. Phosphatidylserine <=> Phosphatidylethanolamine + CO2 (R02055, EC 4.1.1.65). Catalysed by phosphatidylserine decarboxylase: BR0443.

Reaction sequence 41:
1. Carbamoyl phosphate + L-Ornithine <=> L-Citrulline. Carbamoyl phosphate + L-Ornithine <=> Orthophosphate + L-Citrulline (R01398, EC 2.1.3.3). Catalysed by ornithine carbamoyltransferase: argF (BR0302).
2. L-Citrulline + L-Aspartate <=> N-(L-Arginino)succinate. ATP + L-Citrulline + L-Aspartate <=> AMP + Diphosphate + N-(L-Arginino)succinate (R01954, EC 6.3.4.5). Catalysed by argininosuccinate synthase: argG (BR0074).
3. N-(L-Arginino)succinate <=> L-Arginine + Fumarate. N-(L-Arginino)succinate <=> Fumarate + L-Arginine (R01086, EC 4.3.2.1). Catalysed by argininosuccinate lyase: argH (BR1981).

Reaction sequence 42:
1. UDP-glucose <=> UDP-glucuronate. UDP-glucose + H2O + 2 NAD+ <=> UDP-glucuronate + 2 NADH + 2 H+ (R00286, EC 1.1.1.22). Catalysed by UDPglucose 6-dehydrogenase: ugd (BRA0545).
2. UDP-glucuronate <=> UDP-D-xylose. UDP-glucuronate <=> UDP-D-xylose + CO2 (R01384, EC 4.1.1.35). Catalysed by UDP-glucuronate decarboxylase: BRA0542.
3. UDP-D-xylose <=> UDP-L-arabinose. UDP-L-arabinose <=> UDP-D-xylose (R01473, EC 5.1.3.5). Catalysed by UDP-arabinose 4-epimerase: galE-2 (BRA0543).

Reaction sequence 43:
1. L-Serine <=> O-Acetyl-L-serine. L-Serine + Acetyl-CoA <=> O-Acetyl-L-serine + CoA (R00586, EC 2.3.1.30). Catalysed by serine O-acetyltransferase: cysE (BR1262).
2. O-Acetyl-L-serine + Hydrogen sulfide <=> L-Cysteine. O-Acetyl-L-serine + Hydrogen sulfide <=> L-Cysteine + Acetate (R00897, EC 2.5.1.47). Catalysed by cysteine synthase: BR1053.

Reaction sequence 44:
1. L-Arginine <=> L-Ornithine. L-Arginine + H2O <=> L-Ornithine + Urea (R00551, EC 3.5.3.1). Catalysed by arginase: rocF (BRA0900).
2. L-Ornithine <=> Putrescine. L-Ornithine <=> Putrescine + CO2 (R00670, EC 4.1.1.17). Catalysed by ornithine decarboxylase: BRA0100.

Reaction sequence 45:
1. L-Glutamate <=> gamma-L-Glutamyl-L-cysteine. ATP + L-Glutamate + L-Cysteine <=> ADP + Orthophosphate + gamma-L-Glutamyl-L-cysteine (R00894, EC 6.3.2.2). Catalysed by glutamate---cysteine ligase: BRA0763.
2. gamma-L-Glutamyl-L-cysteine <=> Glutathione. ATP + gamma-L-Glutamyl-L-cysteine + Glycine <=> ADP + Orthophosphate + Glutathione (R00497, EC 6.3.2.3). Catalysed by glutathione synthase: gshb (BR2131).

Reaction sequence 46:
1. (S)-Malate <=> Pyruvate + CO2. (S)-Malate + NADP+ <=> Pyruvate + CO2 + NADPH + H+ (R00216, EC 1.1.1.40). Catalysed by malate dehydrogenase (oxaloacetate-decarboxylating)(NADP+): maeB (BR1017).
2. Pyruvate <=> Phosphoenolpyruvate. ATP + Pyruvate + Orthophosphate <=> AMP + Phosphoenolpyruvate + Diphosphate (R00206, EC 2.7.9.1). Catalysed by pyruvate, orthophosphate dikinase: ppdK (BR0500).

Reaction sequence 47:
1. L-Proline <=> (S)-1-Pyrroline-5-carboxylate. L-Proline + Quinone <=> (S)-1-Pyrroline-5-carboxylate + Hydroquinone (R01253, EC 1.5.5.2). Catalysed by RHH-type transcriptional regulator, proline utilization regulon repressor / proline dehydrogenase / delta 1-pyrroline-5-carboxylate dehydrogenase: putA (BRA0722).
2. (S)-1-Pyrroline-5-carboxylate <=> L-Glutamate 5-semialdehyde. L-Glutamate 5-semialdehyde <=> (S)-1-Pyrroline-5-carboxylate + H2O (R03314). Non-enzymatic.
3. L-Glutamate 5-semialdehyde <=> L-Glutamate. L-Glutamate 5-semialdehyde + NADP+ + H2O <=> L-Glutamate + NADPH + H+ (R13148, EC 1.2.1.88). Catalysed by RHH-type transcriptional regulator, proline utilization regulon repressor / proline dehydrogenase / delta 1-pyrroline-5-carboxylate dehydrogenase: putA.

Reaction sequence 48 (genes listed for only part of it):
1. Palmitoyl-CoA <=> trans-Hexadec-2-enoyl-CoA. Palmitoyl-CoA + FAD <=> trans-Hexadec-2-enoyl-CoA + FADH2 (R01279, EC 1.3.8.7). Catalysed by acyl-CoA dehydrogenase: BRA0799.
2. trans-Hexadec-2-enoyl-CoA <=> (S)-3-Hydroxyhexadecanoyl-CoA. (S)-3-Hydroxyhexadecanoyl-CoA <=> trans-Hexadec-2-enoyl-CoA + H2O (R04738, EC 4.2.1.17). Catalysed by enoyl-CoA hydratase: BR2184, BRA0222, BRA1087; 3-hydroxyacyl-CoA dehydrogenase / enoyl-CoA hydratase / 3-hydroxybutyryl-CoA epimerase: fadB (BRA0793).
3. (S)-3-Hydroxyhexadecanoyl-CoA <=> 3-Oxopalmitoyl-CoA. (S)-3-Hydroxyhexadecanoyl-CoA + NAD+ <=> 3-Oxopalmitoyl-CoA + NADH + H+ (R04737, EC 1.1.1.35). Catalysed by 3-hydroxyacyl-CoA dehydrogenase / enoyl-CoA hydratase / 3-hydroxybutyryl-CoA epimerase: fadB.
4. 3-Oxopalmitoyl-CoA <=> Tetradecanoyl-CoA + Acetyl-CoA. Reaction R03991. No gene is listed for this step.
5. Tetradecanoyl-CoA <=> trans-Tetradec-2-enoyl-CoA. Tetradecanoyl-CoA + FAD <=> trans-Tetradec-2-enoyl-CoA + FADH2 (R03990, EC 1.3.8.7). Catalysed by acyl-CoA dehydrogenase: BRA0799.
6. trans-Tetradec-2-enoyl-CoA <=> (S)-3-Hydroxytetradecanoyl-CoA. (S)-3-Hydroxytetradecanoyl-CoA <=> trans-Tetradec-2-enoyl-CoA + H2O (R04740, EC 4.2.1.17). Catalysed by enoyl-CoA hydratase: BR2184, BRA0222, BRA1087; 3-hydroxyacyl-CoA dehydrogenase / enoyl-CoA hydratase / 3-hydroxybutyryl-CoA epimerase: fadB.
7. (S)-3-Hydroxytetradecanoyl-CoA <=> 3-Oxotetradecanoyl-CoA. (S)-3-Hydroxytetradecanoyl-CoA + NAD+ <=> 3-Oxotetradecanoyl-CoA + NADH (R04739, EC 1.1.1.35). Catalysed by 3-hydroxyacyl-CoA dehydrogenase / enoyl-CoA hydratase / 3-hydroxybutyryl-CoA epimerase: fadB.
8. 3-Oxotetradecanoyl-CoA <=> Lauroyl-CoA + Acetyl-CoA. Reaction R03858. No gene is listed for this step.
9. Lauroyl-CoA <=> 2-trans-Dodecenoyl-CoA. Lauroyl-CoA + FAD <=> 2-trans-Dodecenoyl-CoA + FADH2 (R03857, EC 1.3.8.7). Catalysed by acyl-CoA dehydrogenase: BRA0799.
10. 2-trans-Dodecenoyl-CoA <=> (S)-3-Hydroxydodecanoyl-CoA. (S)-3-Hydroxydodecanoyl-CoA <=> 2-trans-Dodecenoyl-CoA + H2O (R04170, EC 4.2.1.17). Catalysed by enoyl-CoA hydratase: BR2184, BRA0222, BRA1087; 3-hydroxyacyl-CoA dehydrogenase / enoyl-CoA hydratase / 3-hydroxybutyryl-CoA epimerase: fadB.
11. (S)-3-Hydroxydodecanoyl-CoA <=> 3-Oxododecanoyl-CoA. (S)-3-Hydroxydodecanoyl-CoA + NAD+ <=> 3-Oxododecanoyl-CoA + NADH + H+ (R04741, EC 1.1.1.35). Catalysed by 3-hydroxyacyl-CoA dehydrogenase / enoyl-CoA hydratase / 3-hydroxybutyryl-CoA epimerase: fadB.
12. 3-Oxododecanoyl-CoA <=> Decanoyl-CoA + Acetyl-CoA. Reaction R04742. No gene is listed for this step.
13. Decanoyl-CoA <=> trans-Dec-2-enoyl-CoA. Decanoyl-CoA + FAD <=> trans-Dec-2-enoyl-CoA + FADH2 (R04754, EC 1.3.8.7). Catalysed by acyl-CoA dehydrogenase: BRA0799.
14. trans-Dec-2-enoyl-CoA <=> (S)-Hydroxydecanoyl-CoA. (S)-Hydroxydecanoyl-CoA <=> trans-Dec-2-enoyl-CoA + H2O (R04744, EC 4.2.1.17). Catalysed by enoyl-CoA hydratase: BR2184, BRA0222, BRA1087; 3-hydroxyacyl-CoA dehydrogenase / enoyl-CoA hydratase / 3-hydroxybutyryl-CoA epimerase: fadB.
15. (S)-Hydroxydecanoyl-CoA <=> 3-Oxodecanoyl-CoA. Reaction R04743. No gene is listed for this step.
16. 3-Oxodecanoyl-CoA <=> Octanoyl-CoA + Acetyl-CoA. Reaction R03778. No gene is listed for this step.
17. Octanoyl-CoA <=> trans-Oct-2-enoyl-CoA. Octanoyl-CoA + FAD <=> trans-Oct-2-enoyl-CoA + FADH2 (R03777, EC 1.3.8.7). Catalysed by acyl-CoA dehydrogenase: BRA0799.
18. trans-Oct-2-enoyl-CoA <=> (S)-3-Hydroxyoctanoyl-CoA. (S)-3-Hydroxyoctanoyl-CoA <=> trans-Oct-2-enoyl-CoA + H2O (R04746, EC 4.2.1.17). Catalysed by enoyl-CoA hydratase: BR2184, BRA0222, BRA1087; 3-hydroxyacyl-CoA dehydrogenase / enoyl-CoA hydratase / 3-hydroxybutyryl-CoA epimerase: fadB.
19. (S)-3-Hydroxyoctanoyl-CoA <=> 3-Oxooctanoyl-CoA. (S)-3-Hydroxyoctanoyl-CoA + NAD+ <=> 3-Oxooctanoyl-CoA + NADH + H+ (R04745, EC 1.1.1.35). Catalysed by 3-hydroxyacyl-CoA dehydrogenase / enoyl-CoA hydratase / 3-hydroxybutyryl-CoA epimerase: fadB.
20. 3-Oxooctanoyl-CoA <=> Hexanoyl-CoA + Acetyl-CoA. Reaction R04747. No gene is listed for this step.
21. Hexanoyl-CoA <=> trans-Hex-2-enoyl-CoA. Hexanoyl-CoA + FAD <=> trans-Hex-2-enoyl-CoA + FADH2 (R04751, EC 1.3.8.1, 1.3.8.7). Catalysed by butyryl-CoA dehydrogenase: BRA0447; acyl-CoA dehydrogenase: BRA0799.
22. trans-Hex-2-enoyl-CoA <=> (S)-Hydroxyhexanoyl-CoA. (S)-Hydroxyhexanoyl-CoA <=> trans-Hex-2-enoyl-CoA + H2O (R04749, EC 4.2.1.17). Catalysed by enoyl-CoA hydratase: BR2184, BRA0222, BRA1087; 3-hydroxyacyl-CoA dehydrogenase / enoyl-CoA hydratase / 3-hydroxybutyryl-CoA epimerase: fadB.
23. (S)-Hydroxyhexanoyl-CoA <=> 3-Oxohexanoyl-CoA. (S)-Hydroxyhexanoyl-CoA + NAD+ <=> 3-Oxohexanoyl-CoA + NADH + H+ (R04748, EC 1.1.1.35). Catalysed by 3-hydroxyacyl-CoA dehydrogenase / enoyl-CoA hydratase / 3-hydroxybutyryl-CoA epimerase: fadB.
24. 3-Oxohexanoyl-CoA <=> Butanoyl-CoA + Acetyl-CoA. Acetyl-CoA + Butanoyl-CoA <=> CoA + 3-Oxohexanoyl-CoA (R01177, EC 2.3.1.9). Catalysed by acetyl-CoA C-acetyltransferase: phbA-1 (BR1772), phbA-2 (BRA0448), BRA0794.
25. Butanoyl-CoA <=> Crotonoyl-CoA. Butanoyl-CoA + FAD <=> FADH2 + Crotonoyl-CoA (R01175, EC 1.3.8.1, 1.3.8.7). Catalysed by butyryl-CoA dehydrogenase: BRA0447; acyl-CoA dehydrogenase: BRA0799.
26. Crotonoyl-CoA <=> (S)-3-Hydroxybutanoyl-CoA. (S)-3-Hydroxybutanoyl-CoA <=> Crotonoyl-CoA + H2O (R03026, EC 4.2.1.150, 4.2.1.17). Catalysed by enoyl-CoA hydratase: BR2184, BRA0222, BRA1087; short-chain-enoyl-CoA hydratase: BR2046; 3-hydroxyacyl-CoA dehydrogenase / enoyl-CoA hydratase / 3-hydroxybutyryl-CoA epimerase: fadB.
27. (S)-3-Hydroxybutanoyl-CoA <=> Acetoacetyl-CoA. (S)-3-Hydroxybutanoyl-CoA + NAD+ <=> Acetoacetyl-CoA + NADH + H+ (R01975, EC 1.1.1.35). Catalysed by 3-hydroxyacyl-CoA dehydrogenase / enoyl-CoA hydratase / 3-hydroxybutyryl-CoA epimerase: fadB.
28. Acetoacetyl-CoA <=> Acetyl-CoA. 2 Acetyl-CoA <=> CoA + Acetoacetyl-CoA (R00238, EC 2.3.1.9). Catalysed by acetyl-CoA C-acetyltransferase: phbA-1, phbA-2, BRA0794.

Reaction sequence 49 (genes listed for only part of it):
1. CO2 + D-Ribulose 1,5-bisphosphate <=> 3-Phospho-D-glycerate. Reaction R00024. No gene is listed for this step.
2. 3-Phospho-D-glycerate <=> 3-Phospho-D-glyceroyl phosphate. Reaction R01512 (pgk), as in step 4 of reaction sequence 9.
3. 3-Phospho-D-glyceroyl phosphate <=> D-Glyceraldehyde 3-phosphate. Reaction R01061 (gap), as in step 5 of reaction sequence 9.
4. D-Glyceraldehyde 3-phosphate <=> Glycerone phosphate. Reaction R01015 (tpiA-1), as in step 6 of reaction sequence 9.
5. D-Glyceraldehyde 3-phosphate + Glycerone phosphate <=> D-Fructose 1,6-bisphosphate. Reaction R01068 (fbaA), as in step 7 of reaction sequence 9.
6. D-Fructose 1,6-bisphosphate <=> D-Fructose 6-phosphate. Reaction R00762 (fbp, glpX), as in step 8 of reaction sequence 9.
7. D-Fructose 6-phosphate + D-Glyceraldehyde 3-phosphate <=> D-Erythrose 4-phosphate + D-Xylulose 5-phosphate. Reaction R01067 (tkt), as in step 8 of reaction sequence 4.
8. D-Erythrose 4-phosphate + Glycerone phosphate <=> Sedoheptulose 1,7-bisphosphate. Sedoheptulose 1,7-bisphosphate <=> Glycerone phosphate + D-Erythrose 4-phosphate (R01829, EC 4.1.2.13). Catalysed by fructose-bisphosphate aldolase, class II: fbaA.
9. From the product of step 7: D-Erythrose 4-phosphate + D-Fructose 6-phosphate <=> Sedoheptulose 7-phosphate + D-Glyceraldehyde 3-phosphate. Reaction R08575 (BR1805), as in step 7 of reaction sequence 4.
10. From the product of step 8: Sedoheptulose 1,7-bisphosphate <=> Sedoheptulose 7-phosphate. Sedoheptulose 1,7-bisphosphate + H2O <=> Sedoheptulose 7-phosphate + Orthophosphate (R01845, EC 3.1.3.11, 3.1.3.37). Catalysed by fructose-1,6-bisphosphatase II / sedoheptulose-1,7-bisphosphatase: glpX.
11. Sedoheptulose 7-phosphate + D-Glyceraldehyde 3-phosphate <=> D-Ribose 5-phosphate + D-Xylulose 5-phosphate. Reaction R01641 (tkt), as in step 6 of reaction sequence 4.
12. D-Ribose 5-phosphate <=> D-Ribulose 5-phosphate. Reaction R01056 (rpiA), as in step 5 of reaction sequence 4.
13. From the product of step 11: D-Xylulose 5-phosphate <=> D-Ribulose 5-phosphate. Reaction R01529 (rpe), as in step 4 of reaction sequence 4.
14. D-Ribulose 5-phosphate <=> D-Ribulose 1,5-bisphosphate. Reaction R01523. No gene is listed for this step.

Reaction sequence 50 (genes listed for only part of it):
1. Uroporphyrinogen III <=> Precorrin 2. 2 S-Adenosyl-L-methionine + Uroporphyrinogen III <=> 2 S-Adenosyl-L-homocysteine + Precorrin 2 (R03194, EC 2.1.1.107). Catalysed by uroporphyrin-III C-methyltransferase / precorrin-2 dehydrogenase / sirohydrochlorin ferrochelatase: cysG (BR0179); uroporphyrin-III C-methyltransferase: cobA (BR1297).
2. Precorrin 2 <=> Sirohydrochlorin. Precorrin 2 + NAD+ <=> Sirohydrochlorin + NADH + H+ (R03947, EC 1.3.1.76). Catalysed by uroporphyrin-III C-methyltransferase / precorrin-2 dehydrogenase / sirohydrochlorin ferrochelatase: cysG.
3. Sirohydrochlorin <=> Cobalt-sirohydrochlorin. Reaction R05807. No gene is listed for this step.
4. Cobalt-sirohydrochlorin <=> Cobalt-factor III. Cobalt-sirohydrochlorin + S-Adenosyl-L-methionine <=> Cobalt-factor III + S-Adenosyl-L-homocysteine (R05808, EC 2.1.1.151). Catalysed by precorrin-2/cobalt-factor-2 C20-methyltransferase: cobI (BR1288).
5. Cobalt-factor III <=> Cobalt-precorrin 4. S-Adenosyl-L-methionine + Cobalt-factor III + Reduced acceptor <=> S-Adenosyl-L-homocysteine + Cobalt-precorrin 4 + Acceptor (R11580, EC 2.1.1.272). Catalysed by precorrin-3B C17-methyltransferase / cobalt-factor III methyltransferase: BR1301; cobalt-precorrin 5A hydrolase / cobalt-factor III methyltransferase / precorrin-3B C17-methyltransferase: BR1289.
6. Cobalt-precorrin 4 <=> Cobalt-precorrin 5A. Cobalt-precorrin 4 + S-Adenosyl-L-methionine <=> Cobalt-precorrin 5A + S-Adenosyl-L-homocysteine (R05810, EC 2.1.1.271). Catalysed by precorrin-4/cobalt-precorrin-4 C11-methyltransferase: cobM (BR1300).
7. Cobalt-precorrin 5A <=> Cobalt-precorrin 5B. Cobalt-precorrin 5A + H2O <=> Cobalt-precorrin 5B + Acetaldehyde (R07772, EC 3.7.1.12). Catalysed by cobalt-precorrin 5A hydrolase / cobalt-factor III methyltransferase / precorrin-3B C17-methyltransferase: BR1289.
8. Cobalt-precorrin 5B <=> Cobalt-precorrin 6. Cobalt-precorrin 5B + S-Adenosyl-L-methionine <=> Cobalt-precorrin 6 + S-Adenosyl-L-homocysteine (R07773, EC 2.1.1.195). Catalysed by cobalt-precorrin-5B (C1)-methyltransferase: cbiD (BR1298).
9. Cobalt-precorrin 6 <=> Cobalt-dihydro-precorrin 6. Cobalt-precorrin 6 + NADH + H+ <=> Cobalt-dihydro-precorrin 6 + NAD+ (R05812, EC 1.3.1.106). Catalysed by precorrin-6A/cobalt-precorrin-6A reductase: cobK (BR1299).
10. Cobalt-dihydro-precorrin 6 <=> Cobalt-precorrin 7. Cobalt-dihydro-precorrin 6 + S-Adenosyl-L-methionine <=> Cobalt-precorrin 7 + S-Adenosyl-L-homocysteine + CO2 (R07774, EC 2.1.1.196). Catalysed by precorrin-6B C5,15-methyltransferase / cobalt-precorrin-6B C5,C15-methyltransferase: cobL (BR1285).
11. Cobalt-precorrin 7 <=> Cobalt-precorrin 8. Cobalt-precorrin 7 + S-Adenosyl-L-methionine <=> Cobalt-precorrin 8 + S-Adenosyl-L-homocysteine (R07775, EC 2.1.1.289). Catalysed by precorrin-6B C5,15-methyltransferase / cobalt-precorrin-6B C5,C15-methyltransferase: cobL.
12. Cobalt-precorrin 8 <=> Cobyrinate (R05814, EC 5.4.99.60). Catalysed by precorrin-8X/cobalt-precorrin-8 methylmutase: cobH (BR1287).
13. Cobyrinate <=> Cob(II)yrinate a,c diamide. Cobyrinate + 2 L-Glutamine + 2 ATP + 2 H2O <=> Cob(II)yrinate a,c diamide + 2 L-Glutamate + 2 ADP + 2 Orthophosphate (R05815, EC 6.3.5.11). Catalysed by cobyrinic acid a,c-diamide synthase: cobB (BR1296).

Reaction sequence 51 (genes listed for only part of it):
1. L-Glutamate <=> L-Glutamyl-tRNA(Glu). tRNA(Glu) + L-Glutamate + ATP <=> L-Glutamyl-tRNA(Glu) + Diphosphate + AMP (R05578, EC 6.1.1.17). Catalysed by glutamyl-tRNA synthetase: gltX-1 (BR1016), gltX-2 (BR1147).
2. L-Glutamyl-tRNA(Glu) <=> (S)-4-Amino-5-oxopentanoate. Reaction R04109. No gene is listed for this step.
3. (S)-4-Amino-5-oxopentanoate <=> 5-Aminolevulinate. 5-Aminolevulinate <=> (S)-4-Amino-5-oxopentanoate (R02272, EC 5.4.3.8). Catalysed by glutamate-1-semialdehyde 2,1-aminomutase: BRA0433, BRA1108.
4. 5-Aminolevulinate <=> Porphobilinogen. 2 5-Aminolevulinate <=> Porphobilinogen + 2 H2O (R00036, EC 4.2.1.24). Catalysed by porphobilinogen synthase: hemB (BR0757).
5. Porphobilinogen <=> Hydroxymethylbilane. 4 Porphobilinogen + H2O <=> Hydroxymethylbilane + 4 Ammonia (R00084, EC 2.5.1.61). Catalysed by hydroxymethylbilane synthase: hemC (BR1887).
6. Hydroxymethylbilane <=> Uroporphyrinogen III. Hydroxymethylbilane <=> Uroporphyrinogen III + H2O (R03165, EC 4.2.1.75). Catalysed by uroporphyrinogen-III synthase: hemD (BR1886).
7. Uroporphyrinogen III <=> Coproporphyrinogen III. Uroporphyrinogen III <=> Coproporphyrinogen III + 4 CO2 (R03197, EC 4.1.1.37). Catalysed by uroporphyrinogen decarboxylase: hemE (BR2066).
8. Coproporphyrinogen III <=> Protoporphyrinogen IX. Coproporphyrinogen III + Oxygen <=> Protoporphyrinogen IX + 2 CO2 + 2 H2O (R03220, EC 1.3.3.3). Catalysed by coproporphyrinogen III oxidase: hemF (BR1550). Alternatively: Coproporphyrinogen III + 2 S-Adenosyl-L-methionine <=> Protoporphyrinogen IX + 2 CO2 + 2 L-Methionine + 2 5'-Deoxyadenosine (R06895, EC 1.3.98.3). Catalysed by oxygen-independent coproporphyrinogen III oxidase: hemN-1 (BR0655), hemN-2 (BRA1199).
9. Protoporphyrinogen IX <=> Protoporphyrin. Protoporphyrinogen IX + 3 Acceptor <=> Protoporphyrin + 3 Reduced acceptor (R12605, EC 1.3.99.-). Catalysed by protoporphyrinogen IX oxidase: BR2065.
10. Protoporphyrin <=> Heme. Protoporphyrin + Fe2+ <=> Heme + 2 H+ (R00310, EC 4.98.1.1). Catalysed by protoporphyrin/coproporphyrin ferrochelatase: hemH (BRA0076).

Reaction sequence 52 (genes listed for only part of it):
1. Uroporphyrinogen III <=> Precorrin 2. Reaction R03194 (cysG, cobA), as in step 1 of reaction sequence 50.
2. Precorrin 2 <=> Precorrin 3A. S-Adenosyl-L-methionine + Precorrin 2 <=> S-Adenosyl-L-homocysteine + Precorrin 3A + H+ (R03948, EC 2.1.1.130). Catalysed by precorrin-2/cobalt-factor-2 C20-methyltransferase: cobI.
3. Precorrin 3A <=> Precorrin 3B. Precorrin 3A + Oxygen + NADH + H+ <=> Precorrin 3B + NAD+ + H2O (R05217, EC 1.14.13.83). Catalysed by precorrin-3B synthase: BR1286.
4. Precorrin 3B <=> Precorrin 4. S-Adenosyl-L-methionine + Precorrin 3B <=> S-Adenosyl-L-homocysteine + Precorrin 4 (R05180, EC 2.1.1.131). Catalysed by precorrin-3B C17-methyltransferase / cobalt-factor III methyltransferase: BR1301; cobalt-precorrin 5A hydrolase / cobalt-factor III methyltransferase / precorrin-3B C17-methyltransferase: BR1289.
5. Precorrin 4 <=> Precorrin 5. S-Adenosyl-L-methionine + Precorrin 4 <=> S-Adenosyl-L-homocysteine + Precorrin 5 (R05181, EC 2.1.1.133). Catalysed by precorrin-4/cobalt-precorrin-4 C11-methyltransferase: cobM.
6. Precorrin 5 <=> Precorrin 6X. Reaction R05219. No gene is listed for this step.
7. Precorrin 6X <=> Precorrin 6Y. Precorrin 6Y + NADP+ <=> Precorrin 6X + NADPH + H+ (R05150, EC 1.3.1.54). Catalysed by precorrin-6A/cobalt-precorrin-6A reductase: cobK.
8. Precorrin 6Y <=> Precorrin 8X. 2 S-Adenosyl-L-methionine + Precorrin 6Y <=> 2 S-Adenosyl-L-homocysteine + Precorrin 8X + CO2 (R05149, EC 2.1.1.132). Catalysed by precorrin-6B C5,15-methyltransferase / cobalt-precorrin-6B C5,C15-methyltransferase: cobL.
9. Precorrin 8X <=> Hydrogenobyrinate (R05177, EC 5.4.99.61). Catalysed by precorrin-8X/cobalt-precorrin-8 methylmutase: cobH.
10. Hydrogenobyrinate <=> Hydrogenobyrinate a,c diamide. Hydrogenobyrinate + 2 L-Glutamine + 2 ATP + 2 H2O <=> Hydrogenobyrinate a,c diamide + 2 Orthophosphate + 2 L-Glutamate + 2 ADP (R05224, EC 6.3.5.9). Catalysed by cobyrinic acid a,c-diamide synthase: cobB.
11. Hydrogenobyrinate a,c diamide <=> Cob(II)yrinate a,c diamide. Hydrogenobyrinate a,c diamide + Cobalt ion + ATP + H2O <=> Cob(II)yrinate a,c diamide + Orthophosphate + ADP + H+ (R05227, EC 6.6.1.2). Catalysed by cobaltochelatase CobN: cobN (BR1306); cobaltochelatase CobS: BR2022; cobaltochelatase CobT: BR2021.

Reaction sequence 53 (genes listed for only part of it):
1. Pyruvate <=> (S)-2-Acetolactate. (S)-2-Acetolactate + CO2 <=> 2 Pyruvate (R00226, EC 2.2.1.6). Catalysed by acetolactate synthase I/II/III large subunit: ilvB (BR1389), BRA0945; acetolactate synthase I/III small subunit: ilvN (BR1388).
2. (S)-2-Acetolactate <=> 3-Hydroxy-3-methyl-2-oxobutanoic acid (R05071, EC 1.1.1.86). Catalysed by ketol-acid reductoisomerase: ilvC (BR1380).
3. 3-Hydroxy-3-methyl-2-oxobutanoic acid => (R)-2,3-Dihydroxy-3-methylbutanoate. (R)-2,3-Dihydroxy-3-methylbutanoate + NADP+ <=> 3-Hydroxy-3-methyl-2-oxobutanoic acid + NADPH + H+ (R04440, EC 1.1.1.86). Catalysed by ketol-acid reductoisomerase: ilvC.
* Alternative to steps 2-3: (S)-2-Acetolactate => (R)-2,3-Dihydroxy-3-methylbutanoate. (R)-2,3-Dihydroxy-3-methylbutanoate + NADP+ <=> (S)-2-Acetolactate + NADPH + H+ (R04439, EC 1.1.1.86). Catalysed by ketol-acid reductoisomerase: ilvC.
4. (R)-2,3-Dihydroxy-3-methylbutanoate <=> 3-Methyl-2-oxobutanoic acid. (R)-2,3-Dihydroxy-3-methylbutanoate <=> 3-Methyl-2-oxobutanoic acid + H2O (R04441, EC 4.2.1.9). Catalysed by dihydroxy-acid dehydratase: ilvD (BR0099).
5. 3-Methyl-2-oxobutanoic acid <=> L-Valine. Reaction R01214. No gene is listed for this step.
6. New starting compound: 2-Oxobutanoate <=> (S)-2-Aceto-2-hydroxybutanoate. Pyruvate + 2-Oxobutanoate <=> (S)-2-Aceto-2-hydroxybutanoate + CO2 (R08648, EC 2.2.1.6). Catalysed by acetolactate synthase I/II/III large subunit: ilvB, BRA0945; acetolactate synthase I/III small subunit: ilvN.
7. (S)-2-Aceto-2-hydroxybutanoate <=> (R)-3-Hydroxy-3-methyl-2-oxopentanoate (R05069, EC 1.1.1.86). Catalysed by ketol-acid reductoisomerase: ilvC.
8. (R)-3-Hydroxy-3-methyl-2-oxopentanoate => (R)-2,3-Dihydroxy-3-methylpentanoate. (R)-2,3-Dihydroxy-3-methylpentanoate + NADP+ <=> (R)-3-Hydroxy-3-methyl-2-oxopentanoate + NADPH + H+ (R05068, EC 1.1.1.86). Catalysed by ketol-acid reductoisomerase: ilvC.
9. (R)-2,3-Dihydroxy-3-methylpentanoate <=> (S)-3-Methyl-2-oxopentanoic acid. (R)-2,3-Dihydroxy-3-methylpentanoate <=> (S)-3-Methyl-2-oxopentanoic acid + H2O (R05070, EC 4.2.1.9). Catalysed by dihydroxy-acid dehydratase: ilvD.
10. (S)-3-Methyl-2-oxopentanoic acid <=> L-Isoleucine. Reaction R02199. No gene is listed for this step.

Reaction sequence 54 (genes listed for only part of it):
1. UDP-N-acetyl-alpha-D-glucosamine <=> UDP-3-O-(3-hydroxytetradecanoyl)-N-acetylglucosamine. (3R)-3-Hydroxytetradecanoyl-[acyl-carrier protein] + UDP-N-acetyl-alpha-D-glucosamine <=> Acyl-carrier protein + UDP-3-O-(3-hydroxytetradecanoyl)-N-acetylglucosamine (R04567, EC 2.3.1.129). Catalysed by UDP-N-acetylglucosamine acyltransferase: lpxA (BR1151).
2. UDP-3-O-(3-hydroxytetradecanoyl)-N-acetylglucosamine <=> UDP-3-O-(3-hydroxytetradecanoyl)-D-glucosamine. UDP-3-O-(3-hydroxytetradecanoyl)-N-acetylglucosamine + H2O <=> UDP-3-O-(3-hydroxytetradecanoyl)-D-glucosamine + Acetate (R04587, EC 3.5.1.108). Catalysed by UDP-3-O-[3-hydroxymyristoyl] N-acetylglucosamine deacetylase: lpxC (BR1424).
3. UDP-3-O-(3-hydroxytetradecanoyl)-D-glucosamine <=> UDP-2,3-bis(3-hydroxytetradecanoyl)glucosamine. UDP-3-O-(3-hydroxytetradecanoyl)-D-glucosamine + (3R)-3-Hydroxytetradecanoyl-[acyl-carrier protein] <=> UDP-2,3-bis(3-hydroxytetradecanoyl)glucosamine + Acyl-carrier protein (R04550, EC 2.3.1.191). Catalysed by UDP-3-O-[3-hydroxymyristoyl] glucosamine N-acyltransferase: lpxD (BR1153).
4. UDP-2,3-bis(3-hydroxytetradecanoyl)glucosamine <=> Lipid X. UDP-2,3-bis(3-hydroxytetradecanoyl)glucosamine + H2O <=> UMP + Lipid X (R04549, EC 3.6.1.54). Catalysed by UDP-2,3-diacylglucosamine hydrolase: BR1150.
5. UDP-2,3-bis(3-hydroxytetradecanoyl)glucosamine + Lipid X <=> Lipid A disaccharide. UDP-2,3-bis(3-hydroxytetradecanoyl)glucosamine + Lipid X <=> UDP + Lipid A disaccharide (R04606, EC 2.4.1.182). Catalysed by lipid-A-disaccharide synthase: lpxB (BR1149).
6. Lipid A disaccharide <=> 2,3,2'3'-Tetrakis(3-hydroxytetradecanoyl)-D-glucosaminyl-1,6-beta-D-glucosamine 1,4'-bisphosphate. ATP + Lipid A disaccharide <=> ADP + 2,3,2'3'-Tetrakis(3-hydroxytetradecanoyl)-D-glucosaminyl-1,6-beta-D-glucosamine 1,4'-bisphosphate (R04657, EC 2.7.1.130). Catalysed by tetraacyldisaccharide 4'-kinase: lpxK (BRA0216).
7. 2,3,2'3'-Tetrakis(3-hydroxytetradecanoyl)-D-glucosaminyl-1,6-beta-D-glucosamine 1,4'-bisphosphate <=> 3-Deoxy-D-manno-octulosonyl-lipid IV(A). 2,3,2'3'-Tetrakis(3-hydroxytetradecanoyl)-D-glucosaminyl-1,6-beta-D-glucosamine 1,4'-bisphosphate + CMP-3-deoxy-D-manno-octulosonate <=> 3-Deoxy-D-manno-octulosonyl-lipid IV(A) + CMP (R04658, EC 2.4.99.12). Catalysed by 3-deoxy-D-manno-octulosonic-acid transferase: kdtA (BRA0215).
8. 3-Deoxy-D-manno-octulosonyl-lipid IV(A) <=> KDO2-lipid IVA. 3-Deoxy-D-manno-octulosonyl-lipid IV(A) + CMP-3-deoxy-D-manno-octulosonate <=> KDO2-lipid IVA + CMP (R05074, EC 2.4.99.13). Catalysed by 3-deoxy-D-manno-octulosonic-acid transferase: kdtA.
9. KDO2-lipid IVA <=> Lauroyl-KDO2-lipid IV(A). Dodecanoyl-[acyl-carrier protein] + KDO2-lipid IVA <=> Lauroyl-KDO2-lipid IV(A) + Acyl-carrier protein (R05146, EC 2.3.1.241). Catalysed by Kdo2-lipid IVA lauroyltransferase/acyltransferase: BR0851.
10. Lauroyl-KDO2-lipid IV(A) <=> KDO2-lipid A. Reaction R05075. No gene is listed for this step.

Reaction sequence 55 (genes listed for only part of it):
1. Cob(II)yrinate a,c diamide <=> Adenosyl cobyrinate a,c diamide. 2 ATP + 2 Cob(II)yrinate a,c diamide + [Reduced NADPH---hemoprotein reductase] <=> 2 Triphosphate + 2 Adenosyl cobyrinate a,c diamide + [Oxidized NADPH---hemoprotein reductase] (R12184, EC 2.5.1.17). Catalysed by cob(I)alamin adenosyltransferase: BR1975; cob(I)alamin adenosyltransferase: cobO (BR1305).
2. Adenosyl cobyrinate a,c diamide <=> Adenosyl cobyrinate hexaamide. Adenosyl cobyrinate a,c diamide + 4 L-Glutamine + 4 ATP + 4 H2O <=> Adenosyl cobyrinate hexaamide + 4 L-Glutamate + 4 Orthophosphate + 4 ADP (R05225, EC 6.3.5.10). Catalysed by adenosylcobyric acid synthase: cobQ (BR1311).
3. Adenosyl cobyrinate hexaamide <=> Adenosyl cobinamide. ATP + Adenosyl cobyrinate hexaamide + (R)-1-Aminopropan-2-ol <=> ADP + Orthophosphate + Adenosyl cobinamide (R07302, EC 6.3.1.10). Catalysed by cobalamin biosynthesis protein CobC: cobC (BR1295); adenosylcobinamide-phosphate synthase: cobD (BR1294).
4. Adenosyl cobinamide <=> Adenosyl cobinamide phosphate. Adenosyl cobinamide + ATP <=> Adenosyl cobinamide phosphate + ADP (R05221, EC 2.7.1.156). Catalysed by adenosylcobinamide kinase / adenosylcobinamide-phosphate guanylyltransferase: cobU (BR1308). Alternatively: Adenosyl cobinamide + GTP <=> Adenosyl cobinamide phosphate + GDP (R06558, EC 2.7.1.156). Catalysed by adenosylcobinamide kinase / adenosylcobinamide-phosphate guanylyltransferase: cobU.
* Alternative to steps 3-4: Adenosyl cobyrinate hexaamide <=> Adenosyl cobinamide phosphate. Adenosyl cobyrinate hexaamide + D-1-Aminopropan-2-ol O-phosphate + ATP <=> Adenosyl cobinamide phosphate + ADP + Orthophosphate (R06529, EC 6.3.1.10). Catalysed by cobalamin biosynthesis protein CobC: cobC; adenosylcobinamide-phosphate synthase: cobD.
5. Adenosyl cobinamide phosphate <=> Adenosine-GDP-cobinamide. Adenosyl cobinamide phosphate + GTP <=> Adenosine-GDP-cobinamide + Diphosphate (R05222, EC 2.7.7.62). Catalysed by adenosylcobinamide kinase / adenosylcobinamide-phosphate guanylyltransferase: cobU.
6. New starting compound: Dimethylbenzimidazole <=> N1-(5-Phospho-alpha-D-ribosyl)-5,6-dimethylbenzimidazole. Nicotinate D-ribonucleotide + Dimethylbenzimidazole <=> Nicotinate + N1-(5-Phospho-alpha-D-ribosyl)-5,6-dimethylbenzimidazole + H+ (R04148, EC 2.4.2.21). Catalysed by nicotinate-nucleotide--dimethylbenzimidazole phosphoribosyltransferase: cobT (BR0867).
7. N1-(5-Phospho-alpha-D-ribosyl)-5,6-dimethylbenzimidazole <=> alpha-Ribazole. Reaction R04594. No gene is listed for this step.
8. Adenosine-GDP-cobinamide + alpha-Ribazole <=> Cobamide coenzyme. Cobamide coenzyme + GMP <=> Adenosine-GDP-cobinamide + alpha-Ribazole (R05223, EC 2.7.8.26). Catalysed by adenosylcobinamide-GDP ribazoletransferase: cobS (BR0866).

Reaction sequence 56 (genes listed for only part of it):
1. GTP <=> 2,5-Diamino-6-(5-phospho-D-ribosylamino)pyrimidin-4(3H)-one. GTP + 4 H2O <=> Formate + 2,5-Diamino-6-(5-phospho-D-ribosylamino)pyrimidin-4(3H)-one + 2 Orthophosphate (R00425, EC 3.5.4.25). Catalysed by 3,4-dihydroxy 2-butanone 4-phosphate synthase / GTP cyclohydrolase II: ribAB (BR0429).
2. 2,5-Diamino-6-(5-phospho-D-ribosylamino)pyrimidin-4(3H)-one <=> 5-Amino-6-(5'-phosphoribosylamino)uracil. 2,5-Diamino-6-(5-phospho-D-ribosylamino)pyrimidin-4(3H)-one + H2O <=> 5-Amino-6-(5'-phosphoribosylamino)uracil + Ammonia (R03459, EC 3.5.4.26). Catalysed by diaminohydroxyphosphoribosylaminopyrimidine deaminase / 5-amino-6-(5-phosphoribosylamino)uracil reductase: ribD (BR0767).
3. 5-Amino-6-(5'-phosphoribosylamino)uracil <=> 5-Amino-6-(5'-phospho-D-ribitylamino)uracil. 5-Amino-6-(5'-phospho-D-ribitylamino)uracil + NADP+ <=> 5-Amino-6-(5'-phosphoribosylamino)uracil + NADPH + H+ (R03458, EC 1.1.1.193). Catalysed by diaminohydroxyphosphoribosylaminopyrimidine deaminase / 5-amino-6-(5-phosphoribosylamino)uracil reductase: ribD.
4. 5-Amino-6-(5'-phospho-D-ribitylamino)uracil <=> 5-Amino-6-(1-D-ribitylamino)uracil. Reaction R07280. No gene is listed for this step.
5. New starting compound: D-Ribulose 5-phosphate <=> L-3,4-Dihydroxybutan-2-one 4-phosphate. D-Ribulose 5-phosphate <=> L-3,4-Dihydroxybutan-2-one 4-phosphate + Formate (R07281, EC 4.1.99.12). Catalysed by 3,4-dihydroxy 2-butanone 4-phosphate synthase / GTP cyclohydrolase II: ribAB.
6. 5-Amino-6-(1-D-ribitylamino)uracil + L-3,4-Dihydroxybutan-2-one 4-phosphate <=> 6,7-Dimethyl-8-(D-ribityl)lumazine. 5-Amino-6-(1-D-ribitylamino)uracil + L-3,4-Dihydroxybutan-2-one 4-phosphate <=> 6,7-Dimethyl-8-(D-ribityl)lumazine + 2 H2O + Orthophosphate (R04457, EC 2.5.1.78). Catalysed by 6,7-dimethyl-8-ribityllumazine synthase: ribH-1 (BR0769), ribH-2 (BRA0695).
7. 6,7-Dimethyl-8-(D-ribityl)lumazine <=> Riboflavin. 2 6,7-Dimethyl-8-(D-ribityl)lumazine <=> Riboflavin + 5-Amino-6-(1-D-ribitylamino)uracil (R00066, EC 2.5.1.9). Catalysed by riboflavin synthase: ribE (BR0768).

This pathway is Metabolic pathways - Brucella suis 1330.
KEGG pathway bms01100
